Pathway: Flagellar assembly - Geobacter sp. 60473
KEGG pathway gec02040
Organism: Geobacter sp. 60473 (Prokaryotes > Bacteria > Thermodesulfobacteriota > Geobacter)
Genes are placed on KEGG's reference pathway by orthology. The organism may not use every step.
Only part of this genome's gene assignments is listed here.
Class: Cellular Processes > Cell motility

## Genes
- flgA (GEO60473_24710): flagellar basal body P-ring formation protein FlgA [K02386]
- flgB (GEO60473_32740): flagellar basal-body rod protein FlgB [K02387]
- flgC (GEO60473_32750): flagellar basal-body rod protein FlgC [K02388]
- flgF (GEO60473_24730): flagellar basal-body rod protein FlgF [K02391]
- flgG (GEO60473_24720): flagellar basal-body rod protein FlgG [K02392]
- GEO60473_24690: flagellar basal body P-ring protein FlgI [K02394]
- flgK (GEO60473_24650): flagellar hook-associated protein 1 [K02396]
- flgL (GEO60473_24640): flagellar hook-associated protein 3 FlgL [K02397]
- flgM_1 (GEO60473_07660): negative regulator of flagellin synthesis FlgM [K02398]
- flgM_2 (GEO60473_24670): negative regulator of flagellin synthesis FlgM [K02398]
- flhA (GEO60473_24770): flagellar biosynthesis protein FlhA [K02400]
- flhB (GEO60473_32940): flagellar biosynthesis protein FlhB [K02401]
- fliD (GEO60473_24600): flagellar hook-associated protein 2 [K02407]
- fliE (GEO60473_32760): flagellar hook-basal body complex protein FliE [K02408]
- fliF (GEO60473_32770): flagellar M-ring protein FliF [K02409]
- fliG (GEO60473_32780): flagellar motor switch protein FliG [K02410]
- GEO60473_32790: FliH/SctL family protein [K02411]
- fliJ (GEO60473_32810): flagellar protein FliJ [K02413]
- GEO60473_32830: flagellar hook-length control protein FliK [K02414]
- fliM (GEO60473_32880): flagellar motor switch protein FliM [K02416]
- fliN (GEO60473_32890): flagellar motor switch protein FliN [K02417]
- fliO (GEO60473_32900): flagellar protein FliO/FliZ [K02418]
- fliP (GEO60473_32910): flagellar biosynthesis protein FliP [K02419]
- fliQ (GEO60473_32920): flagellar biosynthesis protein FliQ [K02420]
- fliR (GEO60473_32930): flagellar biosynthesis protein FliR [K02421]
- fliS (GEO60473_24590): flagellar secretion chaperone FliS [K02422]
- rpoN (GEO60473_13380): RNA polymerase sigma-54 factor [K03092]
